One subsystem of Oscillatoria-nigro-viridis (paromita98/RECONSTRUCTION-OF-GENOME-SCALE-METABOLIC-MODEL), a genome-scale metabolic model of an organism or community that the file does not name: 13 reactions and 4 genes.

- H2O + 4-Carboxymethylenebut-2-en-4-olide → H+ + Maleylacetate in the cytosol. 4-Carboxymethylenebut-2-en-4-olide lactonohydrolase (EC 3.1.1.45), encoded by NC_019729_1_5438954_5438160.
- H+ + NADH + Maleylacetate → NAD + 3-Oxoadipate in the cytosol. 3-oxoadipate:NAD+ oxidoreductase (EC 1.3.1.32), encoded by NC_019729_1_153372_151996 or NC_019729_1_3263747_3262245 or NC_019729_1_976264_977718.
- H+ + NADPH + Maleylacetate → NADP + 3-Oxoadipate in the cytosol. 3-oxoadipate:NADP+ oxidoreductase (EC 1.3.1.32), encoded by NC_019729_1_153372_151996 or NC_019729_1_3263747_3262245 or NC_019729_1_976264_977718.
- H2O + 5-Fluoromuconolactone ⇌ 2 H+ + F- + Maleylacetate in the cytosol. 5-fluoromuconolactone lactonohydrolase (EC 3.1.1.45), encoded by NC_019729_1_5438954_5438160.
- H2O + 4-Fluoromuconolactone ⇌ 2 H+ + F- + Maleylacetate in the cytosol. 4-fluoromuconolactone lactonohydrolase (EC 3.1.1.45), encoded by NC_019729_1_5438954_5438160.
- H2O + Protoanemonin → H+ + cis-Acetylacrylate in the cytosol. Protoanemonin lactonohydrolase (EC 3.1.1.45), encoded by NC_019729_1_5438954_5438160.
- H2O + cis-2-Chlorodienelactone → H+ + 2-Chloromaleylacetate in the cytosol. rxn03801 (EC 3.1.1.45), encoded by NC_019729_1_5438954_5438160.
- H2O + 2,5-Dichloro-carboxymethylenebut-2-en-4-olide → H+ + 2,5-Dichloro-4-oxohex-2-enedioate in the cytosol. 4-carboxymethylenebut-2-en-4-olide lactonohydrolase (EC 3.1.1.45), encoded by NC_019729_1_5438954_5438160.
- H2O + trans-4-Carboxymethylenebut-2-en-4-olide → H+ + Maleylacetate in the cytosol. 4-carboxymethylenebut-2-en-4-olide lactonohydrolase (EC 3.1.1.45), encoded by NC_019729_1_5438954_5438160.
- H2O + 2,3,5-Trichlorodienelactone → H+ + 2,3,5-Trichloromaleylacetate in the cytosol. 2,3,5-trichlorodienelactone lactonohydrolase (EC 3.1.1.45), encoded by NC_019729_1_5438954_5438160.
- H2O + 3-Chloro-2-methyldienelactone → H+ + 3-Chloro-2-methylmaleylacetate in the cytosol. dienelactone hydrolase (EC 3.1.1.45), encoded by NC_019729_1_5438954_5438160.
- H2O + 2-Chloro-5-methyl-cis-dienelactone → H+ + 2-Chloro-5-methylmaleylacetate in the cytosol. dienelactone hydrolase (EC 3.1.1.45), encoded by NC_019729_1_5438954_5438160.
- H+ + NADH + 5-Methylmaleylacetate → NAD + 2-Methyl-3-oxoadipate in the cytosol. maleylacetate reductase (EC 1.3.1.32), encoded by NC_019729_1_153372_151996 or NC_019729_1_3263747_3262245 or NC_019729_1_976264_977718.

Subsystem: 3,4,6-trichlorocatechol degradation